A KEGG organism pathway
Organism: Dromaius novaehollandiae (emu) (Eukaryotes > Animals > Birds > Palaeognathae)
The steps and any description are KEGG's general ones. This genome's genes are matched to them by orthology.

[Reactions]
  epsilon-Caprolactone => 6-Hydroxyhexanoic acid. epsilon-Caprolactone + H2O <=> 6-Hydroxyhexanoic acid (R03751, EC 3.1.1.17). Catalysed by gluconolactonase: 112988458, 112988459.
  6-Hydroxyhexanoic acid => Adipate semialdehyde. 6-Hydroxyhexanoic acid + NADP+ <=> Adipate semialdehyde + NADPH + H+ (R05231, EC 1.1.1.2). Catalysed by alcohol dehydrogenase (NADP+): AKR1A1 (112985515).
  1-Hydroxymethylnaphthalene => 1-Naphthaldehyde. 1-Hydroxymethylnaphthalene + NAD+ <=> 1-Naphthaldehyde + NADH + H+ (R06917, EC 1.1.1.1). Catalysed by S-(hydroxymethyl)glutathione dehydrogenase / alcohol dehydrogenase: 112988552.
  (2-Naphthyl)methanol => 2-Naphthaldehyde. (2-Naphthyl)methanol + NAD+ <=> 2-Naphthaldehyde + NADH + H+ (R06927, EC 1.1.1.1). Catalysed by S-(hydroxymethyl)glutathione dehydrogenase / alcohol dehydrogenase: 112988552.

This pathway is Degradation of aromatic compounds - Dromaius novaehollandiae (emu).
KEGG pathway dne01220
Class: Pathway map
